Lactobacillus taiwanensis strain 111z (Tjmoutinho/Lactobacillus): Reactions with no subsystem (part 1 of 2)
Organism: Lactobacillus taiwanensis
246 reactions and 176 genes.

1. N-Acyl-L-aspartate amidohydrolase (rxn00390_c), EC 3.5.1.15
   H2O + N-Acyl-L-aspartate <-> L-Aspartate + Carboxylic acid  (cytosol)
   Genes: 508451_._16_._peg_._11

2. aminopeptidase (rxn12637_c), EC 3.4.13.18
   H2O + gly-asp-L <-> Glycine + L-Aspartate  (cytosol)
   Genes: 508451_._16_._peg_._1208 or 508451_._16_._peg_._624

3. Gly-Phe aminopeptidase (rxn12846_c), EC 3.4.11.2
   H2O + Gly-Phe <-> Glycine + L-Phenylalanine  (cytosol)
   Genes: 508451_._16_._peg_._1208 or 508451_._16_._peg_._624

4. aminopeptidase (rxn12641_c), EC 3.4.13.18
   H2O + L-alanylglycine <-> Glycine + L-Alanine  (cytosol)
   Genes: 508451_._16_._peg_._1208 or 508451_._16_._peg_._624

5. Gly-Try aminopeptidase (rxn12847_c), EC 3.4.11.2
   H2O + Gly-Tyr <-> Glycine + L-Tyrosine  (cytosol)
   Genes: 508451_._16_._peg_._1208 or 508451_._16_._peg_._624

6. aminopeptidase (rxn12646_c), EC 3.4.13.18
   H2O + Gly-Gln <-> Glycine + L-Glutamine  (cytosol)
   Genes: 508451_._16_._peg_._1208 or 508451_._16_._peg_._624

7. Gly-Cys aminopeptidase (rxn12844_c), EC 3.4.11.2
   H2O + Gly-Cys <-> Glycine + L-Cysteine  (cytosol)
   Genes: 508451_._16_._peg_._1208 or 508451_._16_._peg_._624

8. methionyl aminopeptidase (rxn12634_c)
   H2O + gly-glu-L <-> L-Glutamate + Glycine  (cytosol)
   Genes: 508451_._16_._peg_._1208 or 508451_._16_._peg_._624

9. 10-Formyltetrahydrofolate:L-glutamate ligase (ADP-forming) (rxn01210_c), EC 6.3.2.12, 6.3.2.17
   ATP + L-Glutamate + 10-Formyltetrahydrofolate -> ADP + Phosphate + H+ + 10-Formyl-THF-L-glutamate  (cytosol)
   Genes: 508451_._16_._peg_._1663 and 508451_._16_._peg_._1663

10. methionyl aminopeptidase (rxn12640_c)
   H2O + ala-L-glu-L <-> L-Glutamate + L-Alanine  (cytosol)
   Genes: 508451_._16_._peg_._1208 or 508451_._16_._peg_._624

11. 4-Hydroxy-L-glutamate:2-oxoglutarate aminotransferase (rxn02339_c), EC 2.6.1.23
   2-Oxoglutarate + 4-Hydroxy-L-glutamate <-> L-Glutamate + 4-Hydroxy-2-oxoglutarate  (cytosol)
   Genes: 508451_._16_._peg_._1616 or 508451_._16_._peg_._1617

12. ATP:L-glutamate 1-phosphotransferase (rxn00181_c), EC 2.7.2.13
   ATP + L-Glutamate + H+ <-> ADP + L-Glutamyl 1-phosphate  (cytosol)
   Genes: 508451_._16_._peg_._1262

13. GramPositiveBiomass auto biomass (bio1)
   41.2914 ATP + 0.00793966 NAD + 0.00793966 NADP + 0.00793966 CoA + 0.00793966 FAD + 0.00793966 Pyridoxal phosphate + 0.00793966 S-Adenosyl-L-methionine + 0.261005 L-Glutamate + 0.00793966 Heme + 0.00793966 Mn2+ + 0.409331 Glycine + 0.00793966 Zn2+ + 0.267561 L-Alanine + 0.0424026 GTP + 0.323695 L-Lysine + 0.148326 L-Aspartate + 0.00793966 GSH + 0.00793966 Sulfate + 0.193398 L-Arginine + 0.0261242 CTP + 0.261005 L-Glutamine + 0.216753 L-Serine + 0.00793966 TPP + 0.00793966 Cu2+ + 0.113498 L-Methionine + 0.0282247 UTP + 0.00793966 Ca2+ + 0.0544956 L-Tryptophan + 0.176189 L-Phenylalanine + 41.257 H+ + 0.11104 L-Tyrosine + 0.056954 L-Cysteine + 0.00793966 Tetrahydrofolate + 0.00793966 Cl- + 0.34746 L-Leucine + 0.017699 dATP + 0.00793966 Putrescine + 0.0819482 L-Histidine + 0.161028 L-Proline + 0.148326 L-Asparagine + 0.00793966 Co2+ + 0.307716 L-Valine + 0.186842 L-Threonine + 0.00793966 Calomide + 0.00793966 10-Formyltetrahydrofolate + 0.00793966 K+ + 0.00793966 Riboflavin + 0.00917876 dGTP + 0.00793966 Mg + 0.00793966 Spermidine + 0.270429 L-Isoleucine + 0.00793966 5-Methyltetrahydrofolate + 0.00917876 dCTP + 0.017699 TTP + 0.00793966 Siroheme + 0.00180606 Bactoprenyl diphosphate + 0.00793966 Fe2+ + 0.00793966 fe3 + 0.00180606 tcam + 0.00793966 ACP + 0.00793966 2-Demethylmenaquinone 8 + 0.00793966 Menaquinone 8 + 0.00858713 phosphatidylethanolamine dioctadecanoyl + 0.00858713 Phosphatidylglycerol dioctadecanoyl + 0.00793966 Ubiquinone-8 + 0.00180606 Peptidoglycan polymer (n subunits) + 0.00180606 glycerol teichoic acid (n=45), linked, unsubstituted + 0.00180606 glycerol teichoic acid (n=45), linked, D-ala substituted + 0.00180606 glycerol teichoic acid (n=45), linked, glucose substituted + 0.00858713 Diisoheptadecanoylphosphatidylethanolamine + 0.00858713 Dianteisoheptadecanoylphosphatidylethanolamine + 0.00858713 Diisoheptadecanoylphosphatidylglycerol + 0.00858713 Dianteisoheptadecanoylphosphatidylglycerol + 0.00180606 Stearoyllipoteichoic acid (n=24), linked, unsubstituted + 0.00180606 Isoheptadecanoyllipoteichoic acid (n=24), linked, unsubstituted + 0.00180606 Anteisoheptadecanoyllipoteichoic acid (n=24), linked, unsubstituted + 0.00180606 Stearoyllipoteichoic acid (n=24), linked, glucose substituted + 0.00180606 Isoheptadecanoyllipoteichoic acid (n=24), linked, glucose substituted + 0.00180606 Anteisoheptadecanoyllipoteichoic acid (n=24), linked, glucose substituted + 0.00180606 Stearoyllipoteichoic acid (n=24), linked, N-acetyl-D-glucosamine + 0.00180606 Isoheptadecanoyllipoteichoic acid (n=24), linked, N-acetyl-D-glucosamine + 0.00180606 Anteisoheptadecanoyllipoteichoic acid (n=24), linked, N-acetyl-D-glucosamine + 0.00180606 Stearoyllipoteichoic acid (n=24), linked, D-alanine substituted + 0.00180606 Isoheptadecanoyllipoteichoic acid (n=24), linked, D-alanine substituted + 0.00180606 Anteisoheptadecanoyllipoteichoic acid (n=24), linked, D-alanine substituted + 0.00858713 Stearoylcardiolipin (B. subtilis) + 0.00858713 Isoheptadecanoylcardiolipin (B. subtilis) + 0.00858713 Anteisoheptadecanoylcardiolipin (B. subtilis) + Protein biosynthesis + DNA replication + RNA transcription -> 45.354 H2O + 41.257 ADP + 41.2491 Phosphate + 0.184902 PPi + 0.00793966 Dimethylbenzimidazole + 0.00793966 Cobinamide + Biomass + 0.00793966 apo-ACP + 0.00722423 Peptidoglycan polymer (n-1 subunits)  (cytosol)

14. Peptidoglycan subunit synthesis (rxn10199_c)
   Undecaprenyl-diphospho-N-acetylmuramoyl--N-acetylglucosamine-L-ala-D-glu-meso-2-6-diaminopimeloyl-D-ala-D-ala + Peptidoglycan polymer (n-1 subunits) <-> Bactoprenyl diphosphate + Peptidoglycan polymer (n subunits)  (cytosol)
   Genes: 508451_._16_._peg_._1410 or 508451_._16_._peg_._1888 or 508451_._16_._peg_._74

15. Teichoic acid (glucose substituted) export (rxn10195_c), EC 3.6.3.40
   Prenol-45n teichoic acid-glucose substituted + Peptidoglycan polymer (n-1 subunits) -> H+ + Undecaprenylphosphate + glycerol teichoic acid (n=45), linked, glucose substituted  (cytosol)

16. Teichoic acid (D-alanine substituted) export (rxn10196_c), EC 3.6.3.40
   Prenol-45n teichoic acid-alanine substituted + Peptidoglycan polymer (n-1 subunits) -> H+ + Undecaprenylphosphate + glycerol teichoic acid (n=45), linked, D-ala substituted  (cytosol)

17. Teichoic acid (unsubstituted) export (rxn10194_c), EC 3.6.3.40
   Prenol-45n teichoic acid + Peptidoglycan polymer (n-1 subunits) -> H+ + Undecaprenylphosphate + glycerol teichoic acid (n=45), linked, unsubstituted  (cytosol)

18. methionyl aminopeptidase (rxn12644_c)
   H2O + ala-L-Thr-L <-> L-Alanine + L-Threonine  (cytosol)
   Genes: 508451_._16_._peg_._1208 or 508451_._16_._peg_._624

19. aminopeptidase (rxn12639_c), EC 3.4.13.18
   H2O + Ala-Gln <-> L-Alanine + L-Glutamine  (cytosol)
   Genes: 508451_._16_._peg_._1208 or 508451_._16_._peg_._624

20. aminopeptidase (rxn12633_c), EC 3.4.13.18
   H2O + ala-L-asp-L <-> L-Alanine + L-Aspartate  (cytosol)
   Genes: 508451_._16_._peg_._1208 or 508451_._16_._peg_._624

21. aminopeptidase (rxn12642_c), EC 3.4.13.18
   H2O + Ala-His <-> L-Alanine + L-Histidine  (cytosol)
   Genes: 508451_._16_._peg_._1208 or 508451_._16_._peg_._624

22. methionyl aminopeptidase (rxn12636_c)
   H2O + H+ + met-L-ala-L <-> L-Alanine + L-Methionine  (cytosol)
   Genes: 508451_._16_._peg_._1208 or 508451_._16_._peg_._624

23. aminopeptidase (rxn12635_c), EC 3.4.13.18
   H2O + Gly-Met <-> Glycine + L-Methionine  (cytosol)
   Genes: 508451_._16_._peg_._1208 or 508451_._16_._peg_._624

24. Gly-Leu aminopeptidase (rxn12845_c), EC 3.4.11.2
   H2O + Gly-Leu <-> Glycine + L-Leucine  (cytosol)
   Genes: 508451_._16_._peg_._1208 or 508451_._16_._peg_._624

25. Glycodeoxycholate amidohydrolase (rxn03094_c), EC 3.5.1.24
   H2O + Glycodeoxycholate <-> Glycine + Deoxycholate  (cytosol)
   Genes: 508451_._16_._peg_._1432

26. methionyl aminopeptidase (rxn12645_c)
   H2O + gly-asn-L <-> Glycine + L-Asparagine  (cytosol)
   Genes: 508451_._16_._peg_._1208 or 508451_._16_._peg_._624

27. Taurodeoxycholate amidohydrolase (rxn03095_c), EC 3.5.1.24
   H2O + Taurodeoxycholate <-> Taurine + Deoxycholate  (cytosol)
   Genes: 508451_._16_._peg_._1432

28. thiazole phosphate synthesis (rxn09310_c)
   ATP + L-Tyrosine + L-Cysteine + 1-deoxy-D-xylulose5-phosphate -> H2O + CO2 + PPi + AMP + L-Alanine + 2 H+ + 4-Methyl-5--2-phosphoethyl-thiazole + 4-Hydroxy-benzylalcohol  (cytosol)
   Genes: 508451_._16_._peg_._1690

29. O-Acylcarnitine acylhydrolase (rxn06062_c), EC 3.1.1.28
   H2O + O-Acylcarnitine <-> Carboxylic acid + H+ + Carnitine  (cytosol)
   Genes: 508451_._16_._peg_._1309

30. rxn07056 (rxn07056_c), EC 3.5.1.1, 3.5.1.12, 3.5.1.19
   H2O + Amide <-> NH3 + Carboxylic acid  (cytosol)
   Genes: 508451_._16_._peg_._186

31. isohexadecanoyl-lipoteichoic acid synthesis (n=24), linked, unsubstituted (rxn10297_c), EC 2.7.8.12
   24 CDPglycerol + Diglucosyl-1,2 diisohexadecanoylglycerol <-> 24 CMP + 24 H+ + Isohexadecanoyllipoteichoic acid (n=24), linked, unsubstituted  (cytosol)
   Genes: 508451_._16_._peg_._1437

32. isohexadecanoyl-lipoteichoic acid synthesis (n=24), unlinked, D-alanine substituted (rxn10324_c)
   24 ATP + 24 D-Alanine + Isohexadecanoyllipoteichoic acid (n=24), linked, unsubstituted -> 24 PPi + 24 AMP + 48 H+ + Isohexadecanoyllipoteichoic acid (n=24), linked, D-alanine substituted  (cytosol)
   Genes: 508451_._16_._peg_._340

33. isohexadecanoyl-lipoteichoic acid synthesis (n=24), linked, glucose substituted (rxn10306_c), EC 2.4.1.52
   24 UDP-glucose + Isohexadecanoyllipoteichoic acid (n=24), linked, unsubstituted <-> 24 UDP + Isohexadecanoyllipoteichoic acid (n=24), linked, glucose substituted  (cytosol)
   Genes: 508451_._16_._peg_._1448

34. DNA replication (rxn13783_c)
   -> DNA replication  (cytosol)
   Genes: (508451_._16_._peg_._1925 or 508451_._16_._peg_._765) and 508451_._16_._peg_._1034 and 508451_._16_._peg_._1374 and 508451_._16_._peg_._1431 and 508451_._16_._peg_._1710 and 508451_._16_._peg_._1823 and 508451_._16_._peg_._1829 and 508451_._16_._peg_._242 and 508451_._16_._peg_._244 and 508451_._16_._peg_._245 and 508451_._16_._peg_._248 and 508451_._16_._peg_._249 and 508451_._16_._peg_._414 and 508451_._16_._peg_._415 and 508451_._16_._peg_._590 and 508451_._16_._peg_._611 and 508451_._16_._peg_._771 and 508451_._16_._peg_._772 and 508451_._16_._peg_._779

35. ATP:D-ribose-5-phosphate 1-phosphotransferase (rxn00771_c), EC 2.7.1.18
   ATP + H+ + ribose-5-phosphate <-> ADP + Ribose 1,5-bisphosphate  (cytosol)
   Genes: 508451_._16_._peg_._1632

36. isohexadecanoyl-phosphatidate cytidylyltransferase (rxn10225_c), EC 2.7.7.41
   CTP + 1,2-diisohexadecanoyl-sn-glycerol 3-phosphate <-> PPi + H+ + CDP-1,2-diisohexadecanoylglycerol  (cytosol)
   Genes: 508451_._16_._peg_._565

37. isohexadecanoyl-CDPdiacylglycerol:sn-glycerol-3-phosphate 3-phosphatidyltransferase (rxn10264_c), EC 2.7.8.5
   Glycerol-3-phosphate + CDP-1,2-diisohexadecanoylglycerol <-> CMP + Diisohexadecanoylphosphatidylglycerophosphate  (cytosol)
   Genes: 508451_._16_._peg_._1299

38. rxn03463 (rxn03463_c), EC 2.4.99.8
   CMP-N-acetylneuraminate + GT1a <-> CMP + H+ + GQ1  (cytosol)
   Genes: 508451_._16_._peg_._617

39. Acylneuraminyl hydrolase (rxn03465_c), EC 3.2.1.18
   Neu5Ac + GT1b <-> H2O + GQ1  (cytosol)
   Genes: 508451_._16_._peg_._955

40. Lactose galactohydrolase (rxn00816_c), EC 3.2.1.108, 3.2.1.23
   H2O + LACT <-> D-Glucose + Galactose  (cytosol)
   Genes: 508451_._16_._peg_._1282 or 508451_._16_._peg_._1279 or 508451_._16_._peg_._1283 or 508451_._16_._peg_._1279

41. Maltodextrin glucosidase (maltopentaose) (rxn08934_c)
   H2O + Maltopentaose <-> D-Glucose + Maltotetraose  (cytosol)
   Genes: 508451_._16_._peg_._938

42. Maltodextrin glucosidase (maltohexaose) (rxn08935_c)
   H2O + Maltohexaose <-> D-Glucose + Maltopentaose  (cytosol)
   Genes: 508451_._16_._peg_._938

43. Maltodextrin glucosidase (maltotetraose) (rxn08933_c)
   H2O + Maltotetraose <-> D-Glucose + Amylotriose  (cytosol)
   Genes: 508451_._16_._peg_._938

44. D-glucose aldose-ketose-isomerase (rxn00223_c), EC 5.3.1.5
   D-Glucose <-> D-Fructose  (cytosol)
   Genes: 508451_._16_._peg_._1624

45. ATP:D-fructose 6-phosphotransferase (rxn00547_c), EC 2.7.1.1, 2.7.1.4
   ATP + D-Fructose <-> ADP + H+ + D-fructose-6-phosphate  (cytosol)
   Genes: 508451_._16_._peg_._236

46. ITP:D-fructose-6-phosphate 1-phosphotransferase (rxn00557_c), EC 2.7.1.11
   ITP + D-fructose-6-phosphate <-> H+ + IDP + D-fructose-1,6-bisphosphate  (cytosol)
   Genes: 508451_._16_._peg_._293 or 508451_._16_._peg_._294

47. UTP:D-fructose-6-phosphate 1-phosphotransferase (rxn00556_c), EC 2.7.1.11
   UTP + D-fructose-6-phosphate <-> UDP + H+ + D-fructose-1,6-bisphosphate  (cytosol)
   Genes: 508451_._16_._peg_._293 or 508451_._16_._peg_._294

48. ADP:D-fructose-6-phosphate 1-phosphotransferase (rxn04043_c), EC 2.7.1.146
   ADP + D-fructose-6-phosphate <-> AMP + 2 H+ + D-fructose-1,6-bisphosphate  (cytosol)
   Genes: 508451_._16_._peg_._1187

49. CTP:D-fructose-6-phosphate 1-phosphotransferase (rxn00554_c), EC 2.7.1.11
   CTP + D-fructose-6-phosphate <-> H+ + CDP + D-fructose-1,6-bisphosphate  (cytosol)
   Genes: 508451_._16_._peg_._293 or 508451_._16_._peg_._294

50. D-mannose-6-phosphate aldose-ketose-isomerase (rxn00559_c), EC 5.3.1.8
   D-mannose-6-phosphate <-> D-fructose-6-phosphate  (cytosol)
   Genes: 508451_._16_._peg_._1618

51. D-glucose-6-phosphate aldose-ketose-isomerase (rxn00558_c), EC 5.3.1.9
   D-glucose-6-phosphate <-> D-fructose-6-phosphate  (cytosol)
   Genes: 508451_._16_._peg_._1624

52. Maltodextrin glucosidase (maltoheptaose) (rxn08936_c)
   H2O + Maltoheptaose <-> D-Glucose + Maltohexaose  (cytosol)
   Genes: 508451_._16_._peg_._938

53. beta-glucosidase (methyl-alpha-D-glucoside) (rxn09978_c), EC 3.2.1.21
   H2O + alpha-Methyl-D-glucoside <-> D-Glucose + Methanol  (cytosol)
   Genes: 508451_._16_._peg_._955

54. beta-glucosidase (rxn09979_c), EC 3.2.1.21
   H2O + beta-Methylglucoside <-> D-Glucose + Methanol  (cytosol)
   Genes: 508451_._16_._peg_._955

55. Gal-beta1->3GalNAc-beta1->4Gal-beta1->4Glc-beta1->1'Cer galactohydrolase (rxn03462_c), EC 3.2.1.23
   H2O + GA1 <-> Galactose + GA2  (cytosol)
   Genes: 508451_._16_._peg_._1279

56. rxn06752 (rxn06752_c), EC 3.2.1.18
   H2O + GM2 <-> Neu5Ac + GA2  (cytosol)
   Genes: 508451_._16_._peg_._955

57. rxn06394 (rxn06394_c), EC 3.2.1.18
   Neu5Ac + LacCer <-> H2O + GM3  (cytosol)
   Genes: 508451_._16_._peg_._955

58. rxn03467 (rxn03467_c), EC 3.2.1.18
   H2O + GT1b <-> Neu5Ac + GD1b  (cytosol)
   Genes: 508451_._16_._peg_._955

59. rxn06760 (rxn06760_c), EC 3.2.1.18
   Neu5Ac + GM1 <-> H2O + GD1a  (cytosol)
   Genes: 508451_._16_._peg_._955

60. rxn03185 (rxn03185_c), EC 2.4.99.8
   CMP-N-acetylneuraminate + GD1a <-> CMP + H+ + GT1b  (cytosol)
   Genes: 508451_._16_._peg_._617

61. rxn06759 (rxn06759_c), EC 2.4.99.8
   CMP-N-acetylneuraminate + GM1 <-> CMP + H+ + GD1b  (cytosol)
   Genes: 508451_._16_._peg_._617

62. ATP:nucleoside-phosphate phosphotransferase (rxn05814_c), EC 2.7.4.4
   ATP + Nucleoside phosphate <-> ADP + NDP  (cytosol)
   Genes: 508451_._16_._peg_._613

63. CDP-diacylglycerol synthetase (n-C14:1) (rxn08308_c), EC 2.7.7.41
   CTP + 1,2-ditetradec-7-enoyl-sn-glycerol 3-phosphate <-> PPi + H+ + CDP-1,2-ditetradec-7-enoylglycerol  (cytosol)
   Genes: 508451_._16_._peg_._565

64. Phosphatidylglycerol synthase (n-C14:1) (rxn09110_c), EC 2.7.8.5
   Glycerol-3-phosphate + CDP-1,2-ditetradec-7-enoylglycerol <-> CMP + Phosphatidylglycerophosphate ditetradec-7-enoyl  (cytosol)
   Genes: 508451_._16_._peg_._1299

65. Glycerophosphodiester phosphodiesterase (Glycerophosphoglycerol) (rxn08669_c), EC 3.1.4.46
   H2O + Glycerophosphoglycerol <-> H+ + Glycerol-3-phosphate + Glycerol  (cytosol)
   Genes: 508451_._16_._peg_._1579 or 508451_._16_._peg_._1890

66. isopentadecanoyl-CDPdiacylglycerol:sn-glycerol-3-phosphate 3-phosphatidyltransferase (rxn10262_c), EC 2.7.8.5
   Glycerol-3-phosphate + CDP-1,2-diisopentadecanoylglycerol <-> CMP + Diisopentadecanoylphosphatidylglycerophosphate  (cytosol)
   Genes: 508451_._16_._peg_._1299

67. anteisopentadecanoyl-CDPdiacylglycerol:sn-glycerol-3-phosphate 3-phosphatidyltransferase (rxn10263_c), EC 2.7.8.5
   Glycerol-3-phosphate + CDP-1,2-dianteisopentadecanoylglycerol <-> CMP + Dianteisopentadecanoylphosphatidylglycerophosphate  (cytosol)
   Genes: 508451_._16_._peg_._1299

68. Phosphatidylglycerol synthase (n-C16:0) (rxn09111_c), EC 2.7.8.5
   Glycerol-3-phosphate + CDP-1,2-dihexadecanoylglycerol <-> CMP + Phosphatidylglycerophosphate dihexadecanoyl  (cytosol)
   Genes: 508451_._16_._peg_._1299

69. Phosphatidylglycerol synthase (n-C18:1) (rxn09114_c), EC 2.7.8.5
   Glycerol-3-phosphate + CDP-1,2-dioctadec-11-enoylglycerol <-> CMP + Phosphatidylglycerophosphate dioctadec-11-enoyl  (cytosol)
   Genes: 508451_._16_._peg_._1299

70. Phosphatidylglycerol synthase (n-C18:0) (rxn09113_c), EC 2.7.8.5
   Glycerol-3-phosphate + CDP-1,2-dioctadecanoylglycerol <-> CMP + Phosphatidylglycerophosphate dioctadecanoyl  (cytosol)
   Genes: 508451_._16_._peg_._1299

71. anteisoheptadecanoyl-CDPdiacylglycerol:sn-glycerol-3-phosphate 3-phosphatidyltransferase (rxn10260_c), EC 2.7.8.5
   Glycerol-3-phosphate + CDP-1,2-dianteisoheptadecanoylglycerol <-> CMP + Dianteisoheptadecanoylphosphatidylglycerophosphate  (cytosol)
   Genes: 508451_._16_._peg_._1299

72. anteisoheptadecanoyl-Phosphatidylglycerophosphate phosphohydrolase (rxn10266_c), EC 3.1.3.27
   H2O + Dianteisoheptadecanoylphosphatidylglycerophosphate -> Phosphate + H+ + Dianteisoheptadecanoylphosphatidylglycerol  (cytosol)

73. anteisoheptadecanoyl-cardiolipin synthase (rxn10338_c)
   2 Dianteisoheptadecanoylphosphatidylglycerol -> Glycerol + Anteisoheptadecanoylcardiolipin (B. subtilis)  (cytosol)

74. Phosphatidylglycerol synthase (n-C14:0) (rxn09109_c), EC 2.7.8.5
   Glycerol-3-phosphate + CDP-1,2-ditetradecanoylglycerol <-> CMP + Phosphatidylglycerophosphate ditetradecanoyl  (cytosol)
   Genes: 508451_._16_._peg_._1299

75. isoheptadecanoyl-CDPdiacylglycerol:sn-glycerol-3-phosphate 3-phosphatidyltransferase (rxn10259_c), EC 2.7.8.5
   Glycerol-3-phosphate + CDP-1,2-diisoheptadecanoylglycerol <-> CMP + Diisoheptadecanoylphosphatidylglycerophosphate  (cytosol)
   Genes: 508451_._16_._peg_._1299

76. isoheptadecanoyl-Phosphatidylglycerophosphate phosphohydrolase (rxn10265_c), EC 3.1.3.27
   H2O + Diisoheptadecanoylphosphatidylglycerophosphate -> Phosphate + H+ + Diisoheptadecanoylphosphatidylglycerol  (cytosol)

77. isoheptadecanoyl-cardiolipin synthase (rxn10337_c)
   2 Diisoheptadecanoylphosphatidylglycerol -> Glycerol + Isoheptadecanoylcardiolipin (B. subtilis)  (cytosol)

78. isotetradecanoyl-CDPdiacylglycerol:sn-glycerol-3-phosphate 3-phosphatidyltransferase (rxn10261_c), EC 2.7.8.5
   Glycerol-3-phosphate + CDP-1,2-diisotetradecanoylglycerol <-> CMP + Diisotetradecanoylphosphatidylglycerophosphate  (cytosol)
   Genes: 508451_._16_._peg_._1299

79. Phosphatidylglycerol synthase (n-C12:0) (rxn09108_c), EC 2.7.8.5
   Glycerol-3-phosphate + CDP-1,2-didodecanoylglycerol <-> CMP + Phosphatidylglycerophosphate didodecanoyl  (cytosol)
   Genes: 508451_._16_._peg_._1299

80. Phosphatidylglycerol synthase (n-C16:1) (rxn09112_c), EC 2.7.8.5
   Glycerol-3-phosphate + CDP-1,2-dihexadec-9-enoylglycerol <-> CMP + Phosphatidylglycerophosphate dihexadec-9-enoyl  (cytosol)
   Genes: 508451_._16_._peg_._1299

81. Lysophospholipase L2 (2-acylglycerophosphotidate, n-C18:0) (rxn08822_c), EC 3.1.1.5
   2 H+ + Glycerol-3-phosphate + ocdca -> H2O + 2-octadecanoyl-sn-glycerol 3-phosphate  (cytosol)

82. Phospholipase A1 (phosphatidate, n-C18:0) (periplasm) (rxn09128_c), EC 3.1.1.32
   H+ + ocdca + 2-octadecanoyl-sn-glycerol 3-phosphate -> H2O + 1,2-dioctadecanoyl-sn-glycerol 3-phosphate  (cytosol)

83. CDP-diacylglycerol synthetase (n-C18:0) (rxn08311_c), EC 2.7.7.41
   CTP + 1,2-dioctadecanoyl-sn-glycerol 3-phosphate <-> PPi + H+ + CDP-1,2-dioctadecanoylglycerol  (cytosol)
   Genes: 508451_._16_._peg_._565

84. Phosphatidylserine syntase (n-C18:0) (rxn09210_c), EC 2.7.8.8
   L-Serine + CDP-1,2-dioctadecanoylglycerol -> CMP + 2 H+ + phosphatidylserine dioctadecanoyl  (cytosol)

85. Phosphatidylserine decarboxylase (n-C18:0) (rxn09202_c), EC 4.1.1.65
   2 H+ + phosphatidylserine dioctadecanoyl -> CO2 + phosphatidylethanolamine dioctadecanoyl  (cytosol)

86. diacylglycerol kinase (n-C18:0) (rxn08299_c), EC 2.7.1.107
   ADP + 1,2-dioctadecanoyl-sn-glycerol 3-phosphate -> ATP + 1,2-Diacyl-sn-glycerol dioctadecanoyl  (cytosol)

87. stearoyl-UDP-glucosyltransferase (monoglucosyl) (rxn10282_c)
   UDP-glucose + 1,2-Diacyl-sn-glycerol dioctadecanoyl -> UDP + Monoglucosyl-1,2 distearoylglycerol  (cytosol)

88. stearoyl-UDP-glucosyltransferase (diglucosyl) (rxn10273_c)
   UDP-glucose + Monoglucosyl-1,2 distearoylglycerol -> UDP + Diglucosyl-1,2 distearoylglycerol  (cytosol)

89. stearoyl-lipoteichoic acid synthesis (n=24), linked, unsubstituted (rxn10291_c), EC 2.7.8.12
   24 CDPglycerol + Diglucosyl-1,2 distearoylglycerol <-> 24 CMP + 24 H+ + Stearoyllipoteichoic acid (n=24), linked, unsubstituted  (cytosol)
   Genes: 508451_._16_._peg_._1437

90. stearoyl-lipoteichoic acid synthesis (n=24), linked, glucose substituted (rxn10300_c), EC 2.4.1.52
   24 UDP-glucose + Stearoyllipoteichoic acid (n=24), linked, unsubstituted <-> 24 UDP + Stearoyllipoteichoic acid (n=24), linked, glucose substituted  (cytosol)
   Genes: 508451_._16_._peg_._1448

91. stearoyl-lipoteichoic acid synthesis (n=24), unlinked, D-alanine substituted (rxn10318_c)
   24 ATP + 24 D-Alanine + Stearoyllipoteichoic acid (n=24), linked, unsubstituted -> 24 PPi + 24 AMP + 48 H+ + Stearoyllipoteichoic acid (n=24), linked, D-alanine substituted  (cytosol)
   Genes: 508451_._16_._peg_._340

92. stearoyl-lipoteichoic acid synthesis (n=24), linked, N-acetylglucosamine substituted (rxn10309_c), EC 2.7.8.-
   24 UDP-N-acetylglucosamine + Stearoyllipoteichoic acid (n=24), linked, unsubstituted -> 24 UDP + Stearoyllipoteichoic acid (n=24), linked, N-acetyl-D-glucosamine  (cytosol)

93. anteisoheptadecanoyl-glycerol-3-phosphate O-acyltransferase (rxn10206_c), EC 2.3.1.15
   Glycerol-3-phosphate + fa12coa -> CoA + 1-anteisoheptadecanoyl-sn-glycerol 3-phosphate  (cytosol)

94. anteisoheptadecanoyl-1-acylglycerol-3-phosphate O-acyltransferase (rxn10215_c), EC 2.3.1.51
   fa12coa + 1-anteisoheptadecanoyl-sn-glycerol 3-phosphate -> CoA + H+ + 1,2-dianteisoheptadecanoyl-sn-glycerol 3-phosphate  (cytosol)

95. anteisoheptadecanoyl-phosphatidate cytidylyltransferase (rxn10221_c), EC 2.7.7.41
   CTP + 1,2-dianteisoheptadecanoyl-sn-glycerol 3-phosphate <-> PPi + H+ + CDP-1,2-dianteisoheptadecanoylglycerol  (cytosol)
   Genes: 508451_._16_._peg_._565

96. anteisoheptadecanoyl-CDPdiacylglycerol-serine O-phosphatidyltransferase (rxn10227_c), EC 2.7.8.8
   L-Serine + CDP-1,2-dianteisoheptadecanoylglycerol -> CMP + 2 H+ + Dianteisoheptadecanoylphosphatidylserine  (cytosol)

97. anteisoheptadecanoyl-phosphatidylserine decarboxylase (rxn10233_c), EC 4.1.1.65
   2 H+ + Dianteisoheptadecanoylphosphatidylserine -> CO2 + Dianteisoheptadecanoylphosphatidylethanolamine  (cytosol)

98. anteisoheptadecanoyl-Diacylglycerol kinase (rxn10254_c), EC 2.7.1.107
   ADP + 1,2-dianteisoheptadecanoyl-sn-glycerol 3-phosphate -> ATP + 1,2-Dianteisoheptadecanoyl-sn-glycerol  (cytosol)

99. anteisoheptadecanoyl-UDP-glucosyltransferase (monoglucosyl) (rxn10284_c)
   UDP-glucose + 1,2-Dianteisoheptadecanoyl-sn-glycerol -> UDP + Monoglucosyl-1,2 dianteisoheptadecanoylglycerol  (cytosol)

100. anteisoheptadecanoyl-UDP-glucosyltransferase (diglucosyl) (rxn10275_c)
   UDP-glucose + Monoglucosyl-1,2 dianteisoheptadecanoylglycerol -> UDP + Diglucosyl-1,2 dianteisoheptadecanoylglycerol  (cytosol)

101. anteisoheptadecanoyl-lipoteichoic acid synthesis (n=24), linked, unsubstituted (rxn10293_c), EC 2.7.8.12
   24 CDPglycerol + Diglucosyl-1,2 dianteisoheptadecanoylglycerol <-> 24 CMP + 24 H+ + Anteisoheptadecanoyllipoteichoic acid (n=24), linked, unsubstituted  (cytosol)
   Genes: 508451_._16_._peg_._1437

102. anteisoheptadecanoyl-lipoteichoic acid synthesis (n=24), linked, glucose substituted (rxn10302_c), EC 2.4.1.52
   24 UDP-glucose + Anteisoheptadecanoyllipoteichoic acid (n=24), linked, unsubstituted <-> 24 UDP + Anteisoheptadecanoyllipoteichoic acid (n=24), linked, glucose substituted  (cytosol)
   Genes: 508451_._16_._peg_._1448

103. anteisoheptadecanoyl-lipoteichoic acid synthesis (n=24), unlinked, D-alanine substituted (rxn10320_c)
   24 ATP + 24 D-Alanine + Anteisoheptadecanoyllipoteichoic acid (n=24), linked, unsubstituted -> 24 PPi + 24 AMP + 48 H+ + Anteisoheptadecanoyllipoteichoic acid (n=24), linked, D-alanine substituted  (cytosol)
   Genes: 508451_._16_._peg_._340

104. anteisoheptadecanoyl-lipoteichoic acid synthesis (n=24), linked, N-acetylglucosamine substituted (rxn10311_c), EC 2.7.8.-
   24 UDP-N-acetylglucosamine + Anteisoheptadecanoyllipoteichoic acid (n=24), linked, unsubstituted -> 24 UDP + Anteisoheptadecanoyllipoteichoic acid (n=24), linked, N-acetyl-D-glucosamine  (cytosol)

105. isoheptadecanoyl-glycerol-3-phosphate O-acyltransferase (rxn10205_c), EC 2.3.1.15
   Glycerol-3-phosphate + fa11coa -> CoA + 1-isoheptadecanoyl-sn-glycerol 3-phosphate  (cytosol)

106. isoheptadecanoyl-1-acylglycerol-3-phosphate O-acyltransferase (rxn10214_c), EC 2.3.1.51
   fa11coa + 1-isoheptadecanoyl-sn-glycerol 3-phosphate -> CoA + H+ + 1,2-diisoheptadecanoyl-sn-glycerol 3-phosphate  (cytosol)

107. isoheptadecanoyl-phosphatidate cytidylyltransferase (rxn10220_c), EC 2.7.7.41
   CTP + 1,2-diisoheptadecanoyl-sn-glycerol 3-phosphate <-> PPi + H+ + CDP-1,2-diisoheptadecanoylglycerol  (cytosol)
   Genes: 508451_._16_._peg_._565

108. isoheptadecanoyl-CDPdiacylglycerol-serine O-phosphatidyltransferase (rxn10226_c), EC 2.7.8.8
   L-Serine + CDP-1,2-diisoheptadecanoylglycerol -> CMP + 2 H+ + Diisoheptadecanoylphosphatidylserine  (cytosol)

109. isoheptadecanoyl-phosphatidylserine decarboxylase (rxn10232_c), EC 4.1.1.65
   2 H+ + Diisoheptadecanoylphosphatidylserine -> CO2 + Diisoheptadecanoylphosphatidylethanolamine  (cytosol)

110. isoheptadecanoyl-Diacylglycerol kinase (rxn10253_c), EC 2.7.1.107
   ADP + 1,2-diisoheptadecanoyl-sn-glycerol 3-phosphate -> ATP + 1,2-Diisoheptadecanoyl-sn-glycerol  (cytosol)

111. isoheptadecanoyl-UDP-glucosyltransferase (monoglucosyl) (rxn10283_c)
   UDP-glucose + 1,2-Diisoheptadecanoyl-sn-glycerol -> UDP + Monoglucosyl-1,2 diisoheptadecanoylglycerol  (cytosol)

112. isoheptadecanoyl-UDP-glucosyltransferase (diglucosyl) (rxn10274_c)
   UDP-glucose + Monoglucosyl-1,2 diisoheptadecanoylglycerol -> UDP + Diglucosyl-1,2 diisoheptadecanoylglycerol  (cytosol)

113. isoheptadecanoyl-lipoteichoic acid synthesis (n=24), linked, unsubstituted (rxn10292_c), EC 2.7.8.12
   24 CDPglycerol + Diglucosyl-1,2 diisoheptadecanoylglycerol <-> 24 CMP + 24 H+ + Isoheptadecanoyllipoteichoic acid (n=24), linked, unsubstituted  (cytosol)
   Genes: 508451_._16_._peg_._1437

114. isoheptadecanoyl-lipoteichoic acid synthesis (n=24), linked, glucose substituted (rxn10301_c), EC 2.4.1.52
   24 UDP-glucose + Isoheptadecanoyllipoteichoic acid (n=24), linked, unsubstituted <-> 24 UDP + Isoheptadecanoyllipoteichoic acid (n=24), linked, glucose substituted  (cytosol)
   Genes: 508451_._16_._peg_._1448

115. isoheptadecanoyl-lipoteichoic acid synthesis (n=24), unlinked, D-alanine substituted (rxn10319_c)
   24 ATP + 24 D-Alanine + Isoheptadecanoyllipoteichoic acid (n=24), linked, unsubstituted -> 24 PPi + 24 AMP + 48 H+ + Isoheptadecanoyllipoteichoic acid (n=24), linked, D-alanine substituted  (cytosol)
   Genes: 508451_._16_._peg_._340

116. isoheptadecanoyl-lipoteichoic acid synthesis (n=24), linked, N-acetylglucosamine substituted (rxn10310_c), EC 2.7.8.-
   24 UDP-N-acetylglucosamine + Isoheptadecanoyllipoteichoic acid (n=24), linked, unsubstituted -> 24 UDP + Isoheptadecanoyllipoteichoic acid (n=24), linked, N-acetyl-D-glucosamine  (cytosol)

117. NADH dehydrogenase (menaquinone-8 & 0 protons) (rxn08971_c), EC 1.6.5.3
   NADH + H+ + Menaquinone 8 -> NAD + Menaquinol 8  (cytosol)
   Genes: 508451_._16_._peg_._23

118. quinone reductase (rxn08976_c), EC 1.6.5.2, 1.6.5.3
   NADH + H+ + 2-Demethylmenaquinone 8 -> NAD + 2-Demethylmenaquinol 8  (cytosol)
   Genes: 508451_._16_._peg_._23

119. rxn02687 (rxn02687_c), EC 1.1.1.379, 1.2.1.-
   NAD + (R)-Mandelate <-> NADH + H+ + Benzoylformate  (cytosol)
   Genes: 508451_._16_._peg_._916

120. 2-Aryl-2-methylmalonate carboxy-lyase (rxn03509_c), EC 4.1.1.76
   H+ + 2-Aryl-2-methylmalonate <-> CO2 + 2-Arylpropionate  (cytosol)
   Genes: 508451_._16_._peg_._894

121. ATP:sedoheptulose 1-phosphotransferase (rxn02703_c), EC 2.7.1.3
   ATP + Volemulose <-> ADP + Sedoheptulose 1-phosphate  (cytosol)
   Genes: 508451_._16_._peg_._1497